1150773.3 (emmamglass/PATHGENN): Selenocompound metabolism
Organism: Streptococcus pyogenes JRS4
5 reactions and 13 genes.
The model file names no subsystems; reactions are grouped by the subsystem or pathway that their identifiers have in BiGG, VMH, KEGG or MetaCyc, so a group may be only a fragment of its pathway.
Identifiers like bvl:BF3285c1_0489 are KEGG genes, often of other species, which seem to stand in for this genome's matching genes.

- Selenate + ATP <=> PPi + Adenylylselenate in the cytosol. ATP:selenate adenylyltransferase (EC 2.7.7.4), encoded by bvl:BF3285c1_0489 or fer:FNB15_04195 or rpe:RPE_1761 or gao:A2G06_08380 or gur:Gura_3828.
- Selenite + 3 NADPH + 4 H+ <=> 3 H2O + 3 NADP + Selenide in the cytosol. Hydrogen selenide:NADP+ oxidoreductase (EC 1.8.1.-, 1.8.1.9), encoded by mhad:B586_16720 or taci:TDSAC_0959 or spa:M6_Spy1406 or sphz:E3D81_00260 or bprc:D521_1445.
- Methylselenic acid + 2 NADPH + 3 H+ <=> Methaneselenol + 2 H2O + 2 NADP in the cytosol. methaneselenol:NADP+ oxidoreductase (EC 1.8.1.9), encoded by mhad:B586_16720 or taci:TDSAC_0959 or spa:M6_Spy1406 or sphz:E3D81_00260 or bprc:D521_1445.
- Selenocystathionine + H2O <=> NH3 + Pyruvate + Selenohomocysteine in the cytosol. Selenocystathionine L-homocysteine-lyase (deaminating) (EC 4.4.1.8), encoded by fia:NA23_01565 or spi:MGAS10750_Spy0152.
- 5-Methyltetrahydropteroyltri-L-glutamate + Selenohomocysteine <=> Tetrahydropteroyltri-L-glutamate + Selenomethionine in the cytosol. 5-methyltetrahydropteroyltri-L-glutamate:L-selenohomocysteine Se-methyltransferase (EC 2.1.1.13, 2.1.1.14), encoded by daa:AKL17_2636.

Genes: bvl:BF3285c1_0489, fer:FNB15_04195, rpe:RPE_1761, gao:A2G06_08380, gur:Gura_3828, daa:AKL17_2636, mhad:B586_16720, taci:TDSAC_0959, spa:M6_Spy1406, sphz:E3D81_00260, bprc:D521_1445, fia:NA23_01565, spi:MGAS10750_Spy0152